Fructose and mannose metabolism in Pseudomonas aeruginosa
Subsystem of Pseudomonas_aeruginosa_W45909_SEED_model (liaochen1988/Source_code_for_Pseudomonas_Metabolomics_Paper), a genome-scale metabolic model of Pseudomonas aeruginosa. It holds 10 reactions and 14 genes.
The model file names no subsystems; reactions are grouped by the subsystem or pathway that their identifiers have in BiGG, VMH, KEGG or MetaCyc, so a group may be only a fragment of its pathway.

- ATP + D-fructose-1-phosphate <-> ADP + H+ + D-fructose-1,6-bisphosphate in the cytosol_0. ATP:D-fructose-1-phosphate 6-phosphotransferase (EC 2.7.1.56), encoded by unknown gene and fig|287.6636.peg.1541.
- ATP + L-Fucose <-> ADP + H+ + L-Fucose 1-phosphate in the cytosol_0. ATP:6-deoxy-L-galactose 1-phosphotransferase (EC 2.7.1.52), encoded by fig|287.6636.peg.1541.
- D-fructose-1-phosphate <-> Glycerone-phosphate + D-Glyceraldehyde in the cytosol_0. D-Fructose 1-phosphate D-glyceraldehyde-3-phosphate-lyase (EC 4.1.2.13), encoded by fig|287.6636.peg.589.
- L-Rhamnulose 1-phosphate <-> Glycerone-phosphate + L-Lactaldehyde in the cytosol_0. L-Rhamnulose-1-phosphate lactaldehyde-lyase (EC 4.1.2.19), encoded by fig|287.6636.peg.2587 or fig|287.6636.peg.1485.
- ATP + D-Glyceraldehyde <-> ADP + H+ + Glyceraldehyde3-phosphate in the cytosol_0. ATP:D-glyceraldehyde 3-phosphotransferase (EC 2.7.1.28), encoded by fig|287.6636.peg.4340.
- NAD + D-Mannitol <-> NADH + H+ + D-Fructose in the cytosol_0. D-Mannitol:NAD+ 2-oxidoreductase (EC 1.1.1.11, 1.1.1.124, 1.1.1.138), encoded by fig|287.6636.peg.2938.
- D-mannose-6-phosphate <-> D-Mannose1-phosphate in the cytosol_0. D-Mannose 6-phosphate 1,6-phosphomutase (EC 5.4.2.8), encoded by fig|287.6636.peg.2179 or fig|287.6636.peg.6185.
- GTP + D-Mannose1-phosphate <-> PPi + GDP-mannose in the cytosol_0. GTP:alpha-D-mannose-1-phosphate guanylyltransferase (EC 2.7.7.13), encoded by (fig|287.6636.peg.3054 or fig|287.6636.peg.1551 or fig|287.6636.peg.6321) or (fig|287.6636.peg.6321 or fig|287.6636.peg.1551 or fig|287.6636.peg.3054).
- GDP-mannose -> H2O + GDP-4-dehydro-D-rhamnose in the cytosol_0. GDP mannose 4 6 hydro lyase GDP 4 dehydro 6 deoxy D mannose forming (EC 4.2.1.47), encoded by fig|287.6636.peg.6323 or fig|287.6636.peg.6322.
- H2O + 2 NAD + GDP-mannose <-> 2 NADH + 3 H+ + GDP-D-mannuronate in the cytosol_0. GDP-D-mannose:NAD+ 6-oxidoreductase (EC 1.1.1.132), encoded by fig|287.6636.peg.1563 or fig|287.6636.peg.1563.

Genes: fig|287.6636.peg.6323, fig|287.6636.peg.6322, fig|287.6636.peg.3054, fig|287.6636.peg.1551, fig|287.6636.peg.6321, fig|287.6636.peg.4340, fig|287.6636.peg.1541, fig|287.6636.peg.1563, fig|287.6636.peg.589, fig|287.6636.peg.2938, fig|287.6636.peg.2587, fig|287.6636.peg.1485, fig|287.6636.peg.2179, fig|287.6636.peg.6185